Reactions with no subsystem in an organism or community that the file does not name (part 4 of 4)
Subsystem of unknown_taxon_SEED_model (freiburgermsu/CommScores), a genome-scale metabolic model of an organism or community that the file does not name. It holds 389 reactions and 522 genes.

286. diacylglycerol kinase (n-C18:0) (rxn08299_c0), EC 2.7.1.107
   ATP + 1,2-Diacyl-sn-glycerol dioctadecanoyl => ADP + 1,2-dioctadecanoyl-sn-glycerol 3-phosphate  (cytosol)
   Genes: LA_S10_assembly.RAST.CDS.3689 or LA_S10_assembly.RAST.CDS.3689_mRNA

287. CDP-diacylglycerol synthetase (n-C18:0) (rxn08311_c0), EC 2.7.7.41
   CTP + 1,2-dioctadecanoyl-sn-glycerol 3-phosphate => PPi + H+ + CDP-1,2-dioctadecanoylglycerol  (cytosol)
   Genes: LA_S10_assembly.RAST.CDS.1873 or LA_S10_assembly.RAST.CDS.1873_mRNA

288. CDP-Diacylglycerol pyrophostatase (n-C18:0) (rxn08204_c0), EC 3.6.1.26
   H2O + CDP-1,2-dioctadecanoylglycerol => CMP + H+ + 1,2-dioctadecanoyl-sn-glycerol 3-phosphate  (cytosol)
   Genes: LA_S10_assembly.RAST.CDS.3826 or LA_S10_assembly.RAST.CDS.3826_mRNA

289. NADH:hydrogen-peroxide oxidoreductase (rxn00066_c0), EC 1.11.1.1
   NADH + H2O2 + H+ => 2 H2O + NAD  (cytosol)
   Genes: LA_S10_assembly.RAST.CDS.885 and (LA_S10_assembly.RAST.CDS.886 or LA_S10_assembly.RAST.CDS.886_mRNA) and (LA_S10_assembly.RAST.CDS.885 or LA_S10_assembly.RAST.CDS.885_mRNA)

290. FMNH2-dependent monooxygenase (butanesulfonate) (rxn08470_c0), EC 1.14.14.5
   O2 + FMNH2 + butanesulfonate => H2O + FMN + H+ + Sulfite + Butanal  (cytosol)
   Genes: LA_S10_assembly.RAST.CDS.596 or LA_S10_assembly.RAST.CDS.596_mRNA

291. 1-Deoxy-D-xylulose kinase (rxn08380_c0), EC 2.7.1.-
   ATP + 1-Deoxy-D-xylulose => ADP + H+ + 1-deoxy-D-xylulose5-phosphate  (cytosol)
   Genes: LA_S10_assembly.RAST.CDS.3267 or LA_S10_assembly.RAST.CDS.3267_mRNA

292. 3-Phospho-D-glyceroyl phosphate phosphohydrolase (rxn01103_c0), EC 3.6.1.7
   H2O + 1,3-Bisphospho-D-glycerate => Phosphate + H+ + 3-Phosphoglycerate  (cytosol)
   Genes: LA_S10_assembly.RAST.CDS.2805 or LA_S10_assembly.RAST.CDS.569 or LA_S10_assembly.RAST.CDS.569_mRNA

293. Arbutin 6-phosphate glucohydrolase (rxn08025_c0), EC 3.2.1.86
   H2O + Arbutin-6P <=> D-glucose-6-phosphate + Quinol  (cytosol)
   Genes: LA_S10_assembly.RAST.CDS.166 or LA_S10_assembly.RAST.CDS.166_mRNA or LA_S10_assembly.RAST.CDS.2280 or LA_S10_assembly.RAST.CDS.2280_mRNA or LA_S10_assembly.RAST.CDS.2509 or LA_S10_assembly.RAST.CDS.2509_mRNA or LA_S10_assembly.RAST.CDS.2661 or LA_S10_assembly.RAST.CDS.2661_mRNA or LA_S10_assembly.RAST.CDS.2801 or LA_S10_assembly.RAST.CDS.2801_mRNA or LA_S10_assembly.RAST.CDS.3386 or LA_S10_assembly.RAST.CDS.3386_mRNA or LA_S10_assembly.RAST.CDS.3937 or LA_S10_assembly.RAST.CDS.3937_mRNA or LA_S10_assembly.RAST.CDS.717 or LA_S10_assembly.RAST.CDS.717_mRNA

294. 13-methyl-3-hydroxy-tetra-decanoyl-ACP hydro-lyase (rxn05402_c0), EC 4.2.1.0
   13-methyl-3-hydroxy-tetra-decanoyl-ACP <=> H2O + 13-methyl-trans-tetra-dec-2-enoyl-ACP  (cytosol)
   Genes: LA_S10_assembly.RAST.CDS.583

295. 13-methyl-trans-tetra-dec-2-enoyl-ACP:NAD+ oxidoreductase (A-specific) (rxn05443_c0), EC 1.3.1.0
   NADH + H+ + 13-methyl-trans-tetra-dec-2-enoyl-ACP => NAD + 13-methyl-tetra-decanoyl-ACP  (cytosol)
   Genes: LA_S10_assembly.RAST.CDS.1691 or LA_S10_assembly.RAST.CDS.1691_mRNA

296. 6 phospho beta glucosidase (rxn09992_c0)
   H2O + Salicin-6P => D-glucose-6-phosphate + Saligenin  (cytosol)
   Genes: LA_S10_assembly.RAST.CDS.166 or LA_S10_assembly.RAST.CDS.166_mRNA or LA_S10_assembly.RAST.CDS.2280 or LA_S10_assembly.RAST.CDS.2280_mRNA or LA_S10_assembly.RAST.CDS.2509 or LA_S10_assembly.RAST.CDS.2509_mRNA or LA_S10_assembly.RAST.CDS.2661 or LA_S10_assembly.RAST.CDS.2661_mRNA or LA_S10_assembly.RAST.CDS.2801 or LA_S10_assembly.RAST.CDS.2801_mRNA or LA_S10_assembly.RAST.CDS.3386 or LA_S10_assembly.RAST.CDS.3386_mRNA or LA_S10_assembly.RAST.CDS.3937 or LA_S10_assembly.RAST.CDS.3937_mRNA or LA_S10_assembly.RAST.CDS.717 or LA_S10_assembly.RAST.CDS.717_mRNA

297. isoheptadecanoyl-Diacylglycerol kinase (rxn10253_c0), EC 2.7.1.107
   ATP + 1,2-Diisoheptadecanoyl-sn-glycerol <=> ADP + 1,2-diisoheptadecanoyl-sn-glycerol 3-phosphate  (cytosol)
   Genes: LA_S10_assembly.RAST.CDS.3689 or LA_S10_assembly.RAST.CDS.3689_mRNA

298. isoheptadecanoyl-phosphatidate cytidylyltransferase (rxn10220_c0), EC 2.7.7.41
   CTP + 1,2-diisoheptadecanoyl-sn-glycerol 3-phosphate => PPi + H+ + CDP-1,2-diisoheptadecanoylglycerol  (cytosol)
   Genes: LA_S10_assembly.RAST.CDS.1873 or LA_S10_assembly.RAST.CDS.1873_mRNA

299. 3-hydroxyacyl-[acyl-carrier-protein] dehydratase (n-C18:0) (rxn07979_c0), EC 4.2.1.61
   R-3-Hydroxyoctadecanoyl-acyl-carrierprotein- <=> H2O + trans-octadec-2-enoyl-[acyl-carrier protein]  (cytosol)
   Genes: LA_S10_assembly.RAST.CDS.1868 or LA_S10_assembly.RAST.CDS.1868_mRNA

300. enoyl-[acyl-carrier-protein] reductase (NADH) (n-C18:0) (rxn08396_c0), EC 1.3.1.9
   NADH + H+ + trans-octadec-2-enoyl-[acyl-carrier protein] <=> NAD + Octadecanoyl-ACP  (cytosol)
   Genes: LA_S10_assembly.RAST.CDS.1691 or LA_S10_assembly.RAST.CDS.1691_mRNA

301. citrate oxaloacetate lyase forming acetate from the pro S carboxymethyl group of citrate (rxn00265_c0), EC 4.1.3.6
   Citrate => Acetate + Oxaloacetate  (cytosol)
   Genes: ((LA_S10_assembly.RAST.CDS.2610 or LA_S10_assembly.RAST.CDS.2610_mRNA) and (LA_S10_assembly.RAST.CDS.2609 or LA_S10_assembly.RAST.CDS.2609_mRNA) and (LA_S10_assembly.RAST.CDS.2608 or LA_S10_assembly.RAST.CDS.2608_mRNA)) or LA_S10_assembly.RAST.CDS.2608

302. 10-methyl-3-hydroxy-dodecanoyl-ACP hydro-lyase (rxn05373_c0), EC 4.2.1.0
   10-methyl-3-hydroxy-dodecanoyl-ACP <=> H2O + 10-methyl-trans-dodec-2-enoyl-ACP  (cytosol)
   Genes: LA_S10_assembly.RAST.CDS.583 or (LA_S10_assembly.RAST.CDS.1868 or LA_S10_assembly.RAST.CDS.1868_mRNA)

303. 10-methyl-trans-dodec-2-enoyl-ACP:NAD+ oxidoreductase (A-specific) (rxn05436_c0), EC 1.3.1.0
   NADH + H+ + 10-methyl-trans-dodec-2-enoyl-ACP => NAD + 10-methyl-dodecanoyl-ACP  (cytosol)
   Genes: LA_S10_assembly.RAST.CDS.1691 or LA_S10_assembly.RAST.CDS.1691_mRNA

304. 3-Oxooctodecanoyl-ACP:malonyl-[acyl-carrier-protein] C-acyltransferase (decarboxylating) (rxn05460_c0), EC 2.3.1.0
   hexadecanoyl-acp + Malonyl-acyl-carrierprotein- => CO2 + ACP + 3-Oxooctodecanoyl-ACP  (cytosol)
   Genes: (LA_S10_assembly.RAST.CDS.2415 or LA_S10_assembly.RAST.CDS.2415_mRNA) or (LA_S10_assembly.RAST.CDS.431 or LA_S10_assembly.RAST.CDS.431_mRNA) or LA_S10_assembly.RAST.CDS.3611 or LA_S10_assembly.RAST.CDS.3599

305. 3-Hydroxyoctodecanoyl-ACP:NADP+ oxidoreductase (rxn05461_c0), EC 1.1.1.0
   NADPH + H+ + 3-Oxooctodecanoyl-ACP <=> NADP + 3-Hydroxyoctodecanoyl-ACP  (cytosol)
   Genes: LA_S10_assembly.RAST.CDS.433

306. trans-Octodec-2-enoyl-ACP hydro-lyase (rxn05462_c0), EC 4.2.1.0
   3-Hydroxyoctodecanoyl-ACP <=> H2O + trans-Octodec-2-enoyl-ACP  (cytosol)
   Genes: LA_S10_assembly.RAST.CDS.1868 or LA_S10_assembly.RAST.CDS.1868_mRNA

307. trans-Octodec-2-enoyl-ACP:NAD+ oxidoreductase (A-specific) (rxn05464_c0), EC 1.3.1.0
   NADH + H+ + trans-Octodec-2-enoyl-ACP => NAD + Octodecanoyl-ACP  (cytosol)
   Genes: LA_S10_assembly.RAST.CDS.1691 or LA_S10_assembly.RAST.CDS.1691_mRNA

308. stearyl-ACP:[acyl-carrier-protein] transferase (rxn05459_c0), EC 2.3.1.3
   CoA + H+ + Octodecanoyl-ACP => strcoa + ACP  (cytosol)
   Genes: unknown gene

309. isopentadecanoyl-lipoteichoic acid synthesis (n=24), linked, N-acetylglucosamine substituted (rxn10313_c0), EC 2.7.8.-
   24 UDP-N-acetylglucosamine + Isopentadecanoyllipoteichoic acid (n=24), linked, unsubstituted <=> 24 UDP + Isopentadecanoyllipoteichoic acid (n=24), linked, N-acetyl-D-glucosamine  (cytosol)
   Genes: LA_S10_assembly.RAST.CDS.3900 or LA_S10_assembly.RAST.CDS.3900_mRNA

310. nitric oxide, NAD(P)H2:oxygen oxidoreductase (rxn03990_c0), EC 1.14.12.17
   NADH + 2 O2 + 2 NO => NAD + H+ + 2 Nitrate  (cytosol)
   Genes: LA_S10_assembly.RAST.CDS.2560

311. anteisopentadecanoyl-Diacylglycerol kinase (rxn10257_c0), EC 2.7.1.107
   ATP + 1,2-Dianteisopentadecanoyl-sn-glycerol <=> ADP + 1,2-dianteisopentadecanoyl-sn-glycerol 3-phosphate  (cytosol)
   Genes: LA_S10_assembly.RAST.CDS.3689 or LA_S10_assembly.RAST.CDS.3689_mRNA

312. anteisopentadecanoyl-phosphatidate cytidylyltransferase (rxn10224_c0), EC 2.7.7.41
   CTP + 1,2-dianteisopentadecanoyl-sn-glycerol 3-phosphate => PPi + H+ + CDP-1,2-dianteisopentadecanoylglycerol  (cytosol)
   Genes: LA_S10_assembly.RAST.CDS.1873 or LA_S10_assembly.RAST.CDS.1873_mRNA

313. FMN-dependent monooxygenase (taurine) (rxn05737_c0), EC 1.14.14.5
   O2 + Taurine + FMNH2 => H2O + FMN + H+ + Sulfite + Aminoacetaldehyde  (cytosol)
   Genes: LA_S10_assembly.RAST.CDS.596 or LA_S10_assembly.RAST.CDS.596_mRNA

314. D-galactose 1-phosphatase (rxn08571_c0), EC 3.1.3.10, 3.1.3.94
   H2O + D-Galactose 1-phosphate => Phosphate + Galactose  (cytosol)
   Genes: LA_S10_assembly.RAST.CDS.521 or LA_S10_assembly.RAST.CDS.521_mRNA

315. 9-methyl-3-hydroxy-decanoyl-ACP hydro-lyase (rxn05394_c0), EC 4.2.1.0
   9-methyl-3-hydroxy-decanoyl-ACP <=> H2O + 9-methyl-trans-dec-2-enoyl-ACP  (cytosol)
   Genes: LA_S10_assembly.RAST.CDS.583

316. 9-methyl-trans-dec-2-enoyl-ACP:NAD+ oxidoreductase (A-specific) (rxn05441_c0), EC 1.3.1.0
   NADH + H+ + 9-methyl-trans-dec-2-enoyl-ACP => NAD + 9-methyl-decanoyl-ACP  (cytosol)
   Genes: LA_S10_assembly.RAST.CDS.1691 or LA_S10_assembly.RAST.CDS.1691_mRNA

317. DNA synthesis (rxn05294_c0)
   0.516638 dATP + 0.516638 dGTP + 0.516638 dCTP + 0.516638 TTP => DNA + 2.06655 PPi  (cytosol)
   Genes: (LA_S10_assembly.RAST.CDS.3419 or LA_S10_assembly.RAST.CDS.3419_mRNA) and (LA_S10_assembly.RAST.CDS.3120 or LA_S10_assembly.RAST.CDS.3120_mRNA) and (LA_S10_assembly.RAST.CDS.1979 or LA_S10_assembly.RAST.CDS.1979_mRNA) and (LA_S10_assembly.RAST.CDS.3706 or LA_S10_assembly.RAST.CDS.3706_mRNA) and (LA_S10_assembly.RAST.CDS.2341 or LA_S10_assembly.RAST.CDS.2341_mRNA) and (LA_S10_assembly.RAST.CDS.2992 or LA_S10_assembly.RAST.CDS.2992_mRNA) and (LA_S10_assembly.RAST.CDS.1864 or LA_S10_assembly.RAST.CDS.1864_mRNA) and (LA_S10_assembly.RAST.CDS.1332 or LA_S10_assembly.RAST.CDS.1332_mRNA or LA_S10_assembly.RAST.CDS.427 or LA_S10_assembly.RAST.CDS.427_mRNA) and (LA_S10_assembly.RAST.CDS.855 or LA_S10_assembly.RAST.CDS.855_mRNA) and (LA_S10_assembly.RAST.CDS.3810 or LA_S10_assembly.RAST.CDS.3810_mRNA) and (LA_S10_assembly.RAST.CDS.3420 or LA_S10_assembly.RAST.CDS.3420_mRNA) and (LA_S10_assembly.RAST.CDS.1519 or LA_S10_assembly.RAST.CDS.1519_mRNA) and (LA_S10_assembly.RAST.CDS.1208 or LA_S10_assembly.RAST.CDS.1208_mRNA) and (LA_S10_assembly.RAST.CDS.1673 or LA_S10_assembly.RAST.CDS.1673_mRNA) and (LA_S10_assembly.RAST.CDS.2057 or LA_S10_assembly.RAST.CDS.2057_mRNA) and (LA_S10_assembly.RAST.CDS.3417 or LA_S10_assembly.RAST.CDS.3417_mRNA) and (LA_S10_assembly.RAST.CDS.1033 or LA_S10_assembly.RAST.CDS.1033_mRNA)

318. Lysophospholipase L2 (2-acylglycerophosphoethanolamine, n-C14:1) (rxn08840_c0), EC 3.1.1.5
   H2O + 2-Acyl-sn-glycero-3-phosphoethanolamine tetradec-7-enoyl => H+ + Glycerophosphoethanolamine + tetradecenoate  (cytosol)
   Genes: LA_S10_assembly.RAST.CDS.98 or (LA_S10_assembly.RAST.CDS.3932 or LA_S10_assembly.RAST.CDS.3932_mRNA)

319. FACOAL140(ISO) (rxn05247_c0), EC 6.2.1.3
   ATP + CoA + fa1 => PPi + AMP + fa1coa  (cytosol)
   Genes: LA_S10_assembly.RAST.CDS.1558 or LA_S10_assembly.RAST.CDS.1558_mRNA

320. murein D,D-endopeptidase (murein3px4p) (periplasm) (rxn08896_c0)
   H2O + two disacharide linked murein units, tripeptide crosslinked tetrapeptide (A2pm->D-ala) (middle of chain) <=> two linked disacharide tetrapeptide and tripeptide murein units (uncrosslinked, middle of chain)  (cytosol)
   Genes: LA_S10_assembly.RAST.CDS.2274 or LA_S10_assembly.RAST.CDS.2274_mRNA

321. malonate carboxy lyase biotin independentbiotin dependent (rxn12206_c0), EC 4.1.1.88, 4.1.1.89
   H+ + Malonate => CO2 + Acetate  (cytosol)
   Genes: (LA_S10_assembly.RAST.CDS.3486 or LA_S10_assembly.RAST.CDS.3486_mRNA) and (LA_S10_assembly.RAST.CDS.3484 or LA_S10_assembly.RAST.CDS.3484_mRNA) and (LA_S10_assembly.RAST.CDS.3485 or LA_S10_assembly.RAST.CDS.3485_mRNA) and (LA_S10_assembly.RAST.CDS.3488 or LA_S10_assembly.RAST.CDS.3488_mRNA)

322. FMNH2-dependent monooxygenase (ethanesulfonate) (rxn08469_c0)
   O2 + FMNH2 + ethanesulfonate => H2O + FMN + H+ + Acetaldehyde + Sulfite  (cytosol)
   Genes: LA_S10_assembly.RAST.CDS.596 or LA_S10_assembly.RAST.CDS.596_mRNA

323. nitric oxide, NADPH2:oxygen oxidoreductase (rxn03991_c0), EC 1.14.12.17
   NADPH + 2 O2 + 2 NO => NADP + H+ + 2 Nitrate  (cytosol)
   Genes: LA_S10_assembly.RAST.CDS.2560

324. PPTT (rxn03892_c0), EC 2.5.1.-, 2.5.1.33
   Isopentenyldiphosphate + pendp => PPi + H+ + all-trans-Hexaprenyl diphosphate  (cytosol)
   Genes: LA_S10_assembly.RAST.CDS.3018 or LA_S10_assembly.RAST.CDS.3018_mRNA

325. trans-hexaprenyltranstransferase (rxn03891_c0), EC 2.5.1.-, 2.5.1.30
   Isopentenyldiphosphate + all-trans-Hexaprenyl diphosphate => PPi + H+ + all-trans-Heptaprenyl diphosphate  (cytosol)
   Genes: LA_S10_assembly.RAST.CDS.3018 or LA_S10_assembly.RAST.CDS.3018_mRNA

326. rxn12008 (rxn12008_c0), EC 2.5.1.-
   Isopentenyldiphosphate + all-trans-Heptaprenyl diphosphate => PPi + H+ + Farnesylfarnesylgeraniol  (cytosol)
   Genes: LA_S10_assembly.RAST.CDS.3018 or LA_S10_assembly.RAST.CDS.3018_mRNA

327. 4-methyl-trans-pent-2-enoyl-ACP:NAD+ oxidoreductase (A-specific) (rxn05445_c0), EC 1.3.1.0
   NADH + H+ + 4-methyl-trans-pent-2-enoyl-ACP => NAD + 4-methyl-pentanoyl-ACP  (cytosol)
   Genes: LA_S10_assembly.RAST.CDS.1691 or LA_S10_assembly.RAST.CDS.1691_mRNA

328. 12-methyl-trans-tridec-2-enoyl-ACP:NAD+ oxidoreductase (A-specific) (rxn05449_c0), EC 1.3.1.0
   NADH + H+ + 12-methyl-trans-tridec-2-enoyl-ACP => NAD + 12-methyl-tridecanoyl-ACP  (cytosol)
   Genes: LA_S10_assembly.RAST.CDS.1691 or LA_S10_assembly.RAST.CDS.1691_mRNA

329. FACOAL170(ISO) (rxn05252_c0), EC 6.2.1.3
   ATP + CoA + fa11 => PPi + AMP + fa11coa  (cytosol)
   Genes: LA_S10_assembly.RAST.CDS.1558 or LA_S10_assembly.RAST.CDS.1558_mRNA

330. Lysophospholipase L1 (2-acylglycerophosphoethanolamine, n-C18:0) (periplasm) (rxn08808_c0), EC 3.1.1.5
   H2O + H+ + L-2-Lysophosphatidylethanolamine => Glycerophosphoethanolamine + ocdca  (cytosol)
   Genes: LA_S10_assembly.RAST.CDS.98 or (LA_S10_assembly.RAST.CDS.3932 or LA_S10_assembly.RAST.CDS.3932_mRNA)

331. 4-methyl-3-hydroxy-hexanoyl-ACP hydro-lyase (rxn05361_c0), EC 4.2.1.0
   4-methyl-3-hydroxy-hexanoyl-ACP <=> H2O + 4-methyl-trans-hex-2-enoyl-ACP  (cytosol)
   Genes: LA_S10_assembly.RAST.CDS.583 or (LA_S10_assembly.RAST.CDS.1868 or LA_S10_assembly.RAST.CDS.1868_mRNA)

332. 4-methyl-trans-hex-2-enoyl-ACP:NAD+ oxidoreductase (A-specific) (rxn05433_c0), EC 1.3.1.0
   NADH + H+ + 4-methyl-trans-hex-2-enoyl-ACP => NAD + 4-methyl-hexanoyl-ACP  (cytosol)
   Genes: LA_S10_assembly.RAST.CDS.1691 or LA_S10_assembly.RAST.CDS.1691_mRNA

333. Biotin sulfoxide reductase (rxn08178_c0)
   NADH + H+ + d-biotin d-sulfoxide => H2O + NAD + BIOT  (cytosol)
   Genes: LA_S10_assembly.RAST.CDS.3251 or LA_S10_assembly.RAST.CDS.3251

334. stearoyl-lipoteichoic acid synthesis (n=24), linked, N-acetylglucosamine substituted (rxn10309_c0), EC 2.7.8.-
   24 UDP-N-acetylglucosamine + Stearoyllipoteichoic acid (n=24), linked, unsubstituted <=> 24 UDP + Stearoyllipoteichoic acid (n=24), linked, N-acetyl-D-glucosamine  (cytosol)
   Genes: LA_S10_assembly.RAST.CDS.3900 or LA_S10_assembly.RAST.CDS.3900_mRNA

335. FACOAL150(ISO) (rxn05249_c0), EC 6.2.1.3
   ATP + CoA + fa3 => PPi + AMP + fa3coa  (cytosol)
   Genes: LA_S10_assembly.RAST.CDS.1558 or LA_S10_assembly.RAST.CDS.1558_mRNA

336. Dihydrolipoamide:NAD+ oxidoreductase (rxn01241_c0), EC 1.8.1.4
   NAD + Dihydrolipoamide <=> NADH + H+ + Lipoamide  (cytosol)
   Genes: LA_S10_assembly.RAST.CDS.1924 or LA_S10_assembly.RAST.CDS.1924

337. isohexadecanoyl-lipoteichoic acid synthesis (n=24), linked, N-acetylglucosamine substituted (rxn10315_c0), EC 2.7.8.-
   24 UDP-N-acetylglucosamine + Isohexadecanoyllipoteichoic acid (n=24), linked, unsubstituted <=> 24 UDP + Isohexadecanoyllipoteichoic acid (n=24), linked, N-acetyl-D-glucosamine  (cytosol)
   Genes: LA_S10_assembly.RAST.CDS.3900 or LA_S10_assembly.RAST.CDS.3900_mRNA

338. Lysophospholipase L2 (2-acylglycerophosphotidate, n-C14:1) (rxn08819_c0), EC 3.1.1.5
   H2O + 2-tetradec-7-enoyl-sn-glycerol 3-phosphate => 2 H+ + Glycerol-3-phosphate + tetradecenoate  (cytosol)
   Genes: LA_S10_assembly.RAST.CDS.98 or (LA_S10_assembly.RAST.CDS.3932 or LA_S10_assembly.RAST.CDS.3932_mRNA)

339. murein D,D-endopeptidase (murein4px4px4p) (periplasm) (rxn08898_c0)
   H2O + three disacharide linked murein units (tetrapeptide crosslinked tetrapeptide (A2pm->D-ala) & tetrapeptide corsslinked tetrapeptide (A2pm->D-ala)) (middle of chain) <=> three disacharide linked murein units (tetrapeptide crosslinked tetrapeptide (A2pm->D-ala), one uncrosslinked tetrapaptide) (middle of chain)  (cytosol)
   Genes: LA_S10_assembly.RAST.CDS.1353 or LA_S10_assembly.RAST.CDS.1353_mRNA or LA_S10_assembly.RAST.CDS.3025 or LA_S10_assembly.RAST.CDS.3025_mRNA or LA_S10_assembly.RAST.CDS.694 or LA_S10_assembly.RAST.CDS.694_mRNA or LA_S10_assembly.RAST.CDS.862 or LA_S10_assembly.RAST.CDS.862_mRNA

340. murein D,D-endopeptidase (murein5px4p) (periplasm) (rxn08897_c0)
   H2O + two disacharide linked murein units, pentapeptide crosslinked tetrapeptide (A2pm->D-ala) (middle of chain) <=> two linked disacharide pentapeptide and tetrapeptide murein units (uncrosslinked, middle of chain)  (cytosol)
   Genes: LA_S10_assembly.RAST.CDS.2274 or LA_S10_assembly.RAST.CDS.2274_mRNA

341. diacylglycerol kinase (n-C12:0) (rxn08294_c0), EC 2.7.1.107
   ATP + 1,2-Diacyl-sn-glycerol didodecanoyl => ADP + 1,2-didodecanoyl-sn-glycerol 3-phosphate  (cytosol)
   Genes: LA_S10_assembly.RAST.CDS.3689 or LA_S10_assembly.RAST.CDS.3689_mRNA

342. CDP-diacylglycerol synthetase (n-C12:0) (rxn08306_c0), EC 2.7.7.41
   CTP + 1,2-didodecanoyl-sn-glycerol 3-phosphate => PPi + H+ + CDP-1,2-didodecanoylglycerol  (cytosol)
   Genes: LA_S10_assembly.RAST.CDS.1873 or LA_S10_assembly.RAST.CDS.1873_mRNA

343. CDP-Diacylglycerol pyrophostatase (n-C12:0) (rxn08199_c0), EC 3.6.1.26
   H2O + CDP-1,2-didodecanoylglycerol => CMP + H+ + 1,2-didodecanoyl-sn-glycerol 3-phosphate  (cytosol)
   Genes: LA_S10_assembly.RAST.CDS.3826 or LA_S10_assembly.RAST.CDS.3826_mRNA

344. FMNH2-dependent monooxygenase (rxn08467_c0), EC 1.14.14.5
   O2 + FMNH2 + Isethionate => H2O + FMN + H+ + Sulfite + Glycolaldehyde  (cytosol)
   Genes: LA_S10_assembly.RAST.CDS.596 or LA_S10_assembly.RAST.CDS.596_mRNA

345. nucleoside-triphosphatase (XTP) (rxn09012_c0), EC 3.6.1.-, 3.6.1.15
   H2O + XTP => Phosphate + H+ + XDP  (cytosol)
   Genes: (LA_S10_assembly.RAST.CDS.2033 or LA_S10_assembly.RAST.CDS.2033_mRNA) or LA_S10_assembly.RAST.CDS.2033

346. Gp4G hydrolase (rxn08667_c0)
   H2O + GppppG <=> 2 GDP  (cytosol)
   Genes: LA_S10_assembly.RAST.CDS.1988 or LA_S10_assembly.RAST.CDS.1988_mRNA

347. 6 phospho beta D glucosyl 1 4 D glucose 6 phosphoglucohydrolase (rxn00608_c0), EC 3.2.1.86
   H2O + cellobiose 6-phoshate => D-Glucose + D-glucose-6-phosphate  (cytosol)
   Genes: LA_S10_assembly.RAST.CDS.166 or LA_S10_assembly.RAST.CDS.166_mRNA or LA_S10_assembly.RAST.CDS.2280 or LA_S10_assembly.RAST.CDS.2280_mRNA or LA_S10_assembly.RAST.CDS.2509 or LA_S10_assembly.RAST.CDS.2509_mRNA or LA_S10_assembly.RAST.CDS.2661 or LA_S10_assembly.RAST.CDS.2661_mRNA or LA_S10_assembly.RAST.CDS.2801 or LA_S10_assembly.RAST.CDS.2801_mRNA or LA_S10_assembly.RAST.CDS.3386 or LA_S10_assembly.RAST.CDS.3386_mRNA or LA_S10_assembly.RAST.CDS.3937 or LA_S10_assembly.RAST.CDS.3937_mRNA or LA_S10_assembly.RAST.CDS.717 or LA_S10_assembly.RAST.CDS.717_mRNA

348. 8-methyl-trans-non-2-enoyl-ACP:NAD+ oxidoreductase (A-specific) (rxn05447_c0), EC 1.3.1.0
   NADH + H+ + 8-methyl-trans-non-2-enoyl-ACP => NAD + 8-methyl-nonanoyl-ACP  (cytosol)
   Genes: LA_S10_assembly.RAST.CDS.1691 or LA_S10_assembly.RAST.CDS.1691_mRNA

349. Undecaprenyl-diphospho-N-acetylmuramoyl-(N-acetylglucosamine)- (rxn03409_c0), EC 6.3.1.2
   ATP + NH3 + Undecaprenyl-diphospho-N-acetylmuramoyl--N-acetylglucosamine-L-ala-D-glu-meso-2-6-diaminopimeloyl-D-ala-D-ala => ADP + Phosphate + H+ + Undecaprenyl-diphospho-N-acetylmuramoyl-(N-acetylglucosamine)-L-alanyl-D-glutaminyl-meso-2,6-diaminopimeloyl-D-alanyl-D-alanine  (cytosol)
   Genes: LA_S10_assembly.RAST.CDS.3870 or LA_S10_assembly.RAST.CDS.3870_mRNA

350. mRNA synthesis (rxn05295_c0)
   0.524496 ATP + 0.644609 GTP + 0.400378 CTP + 0.432409 UTP => mRNA + 2.00189 PPi  (cytosol)
   Genes: (LA_S10_assembly.RAST.CDS.4047 or LA_S10_assembly.RAST.CDS.4047_mRNA or LA_S10_assembly.RAST.CDS.4048 or LA_S10_assembly.RAST.CDS.4048_mRNA) and (LA_S10_assembly.RAST.CDS.3422 or LA_S10_assembly.RAST.CDS.3422_mRNA) and LA_S10_assembly.RAST.CDS.2416 and (LA_S10_assembly.RAST.CDS.3035 or LA_S10_assembly.RAST.CDS.3035_mRNA) and (LA_S10_assembly.RAST.CDS.4086 or LA_S10_assembly.RAST.CDS.4086_mRNA) and (LA_S10_assembly.RAST.CDS.2578 or LA_S10_assembly.RAST.CDS.2578_mRNA) and (LA_S10_assembly.RAST.CDS.3119 or LA_S10_assembly.RAST.CDS.3119_mRNA)

351. 3-hydroxyacyl-[acyl-carrier-protein] dehydratase (n-C14:1) (rxn07977_c0), EC 4.2.1.61
   (R)-3-hydroxy-cis-myristol-7-eoyl-[acyl-carrier protein] <=> H2O + trans-3-cis-7-myristoleoyl-[acyl-carrier protein]  (cytosol)
   Genes: LA_S10_assembly.RAST.CDS.583 or (LA_S10_assembly.RAST.CDS.1868 or LA_S10_assembly.RAST.CDS.1868_mRNA)

352. Acetamide amidohydrolase (rxn00231_c0), EC 3.5.1.4
   H2O + Acetamide => NH3 + Acetate  (cytosol)
   Genes: LA_S10_assembly.RAST.CDS.1200 or LA_S10_assembly.RAST.CDS.1200_mRNA or LA_S10_assembly.RAST.CDS.868 or LA_S10_assembly.RAST.CDS.868_mRNA

353. myristoyl-lipoteichoic acid synthesis (n=24), linked, N-acetylglucosamine substituted (rxn10308_c0), EC 2.7.8.-
   24 UDP-N-acetylglucosamine + Myristoyllipoteichoic acid (n=24), linked, unsubstituted <=> 24 UDP + Myristoyllipoteichoic acid (n=24), linked, N-acetyl-D-glucosamine  (cytosol)
   Genes: LA_S10_assembly.RAST.CDS.3900 or LA_S10_assembly.RAST.CDS.3900_mRNA

354. protein dithiol NADP plus oxidoreductase (rxn06526_c0), EC 1.8.1.8
   NADP + Protein dithiol <=> NADPH + H+ + Protein disulfide  (cytosol)
   Genes: LA_S10_assembly.RAST.CDS.3764 or LA_S10_assembly.RAST.CDS.3764_mRNA

355. 4-amino-2-methyl-5-phosphomethylpyrimidine synthetase (rxn08131_c0)
   H2O + NAD + AIR <=> NADH + 2 Formate + 4 H+ + 4-Amino-5-phosphomethyl-2-methylpyrimidine  (cytosol)
   Genes: LA_S10_assembly.RAST.CDS.4036 or LA_S10_assembly.RAST.CDS.4036_mRNA

356. isotetradecanoyl-Diacylglycerol kinase (rxn10255_c0), EC 2.7.1.107
   ATP + 1,2-Diisotetradecanoyl-sn-glycerol <=> ADP + 1,2-diisotetradecanoyl-sn-glycerol 3-phosphate  (cytosol)
   Genes: LA_S10_assembly.RAST.CDS.3689 or LA_S10_assembly.RAST.CDS.3689_mRNA

357. isotetradecanoyl-phosphatidate cytidylyltransferase (rxn10222_c0), EC 2.7.7.41
   CTP + 1,2-diisotetradecanoyl-sn-glycerol 3-phosphate => PPi + H+ + CDP-1,2-diisotetradecanoylglycerol  (cytosol)
   Genes: LA_S10_assembly.RAST.CDS.1873 or LA_S10_assembly.RAST.CDS.1873_mRNA

358. isotetradecanoyl-lipoteichoic acid synthesis (n=24), linked, N-acetylglucosamine substituted (rxn10312_c0), EC 2.7.8.-
   24 UDP-N-acetylglucosamine + Isotetradecanoyllipoteichoic acid (n=24), linked, unsubstituted <=> 24 UDP + Isotetradecanoyllipoteichoic acid (n=24), linked, N-acetyl-D-glucosamine  (cytosol)
   Genes: LA_S10_assembly.RAST.CDS.3900 or LA_S10_assembly.RAST.CDS.3900_mRNA

359. polyphosphate kinase (rxn00104_c0), EC 2.7.4.1
   ATP + PPi + H+ <=> ADP + Triphosphate  (cytosol)
   Genes: LA_S10_assembly.RAST.CDS.2513 or LA_S10_assembly.RAST.CDS.2513_mRNA

360. Triphosphate phosphohydrolase (rxn00106_c0), EC 3.6.1.1, 3.6.1.25
   H2O + Triphosphate => Phosphate + PPi + 2 H+  (cytosol)
   Genes: LA_S10_assembly.RAST.CDS.3135 or LA_S10_assembly.RAST.CDS.3135_mRNA

361. adenylate kinase (Inorganic triphosphate) (rxn10052_c0)
   AMP + Triphosphate <=> ADP + PPi  (cytosol)
   Genes: LA_S10_assembly.RAST.CDS.1029 or LA_S10_assembly.RAST.CDS.1029_mRNA

362. rxn42230_c0, EC 2.5.1.17
   2 ATP + Reduced-Flavoproteins + 2 Cbi(II) <=> 3 H+ + 2 Triphosphate + 2 Adenosyl cobinamide + Oxidized-Flavoproteins  (cytosol)
   Genes: LA_S10_assembly.RAST.CDS.1669 or LA_S10_assembly.RAST.CDS.1669_mRNA

363. Nucleoside triphosphate pyrophosphorylase (dttp) (rxn09014_c0), EC 3.6.1.-
   H2O + TTP => PPi + 2 H+ + dTMP  (cytosol)
   Genes: LA_S10_assembly.RAST.CDS.2755 or LA_S10_assembly.RAST.CDS.2755_mRNA

364. diacylglycerol kinase (n-C14:0) (rxn08295_c0), EC 2.7.1.107
   ATP + 1,2-Diacyl-sn-glycerol ditetradecanoyl => ADP + 1,2-ditetradecanoyl-sn-glycerol 3-phosphate  (cytosol)
   Genes: LA_S10_assembly.RAST.CDS.3689 or LA_S10_assembly.RAST.CDS.3689_mRNA

365. aldose reductase (acetol) (rxn08122_c0)
   NADH + H+ + Acetol <=> NAD + (R)-1,2-Propanediol  (cytosol)
   Genes: LA_S10_assembly.RAST.CDS.3803 or LA_S10_assembly.RAST.CDS.3803_mRNA

366. 4-(phosphonooxy)threonine:NAD oxidoreductase (rxn11663_c0), EC 1.1.1.262
   NAD + 4-(Phosphonooxy)-threonine => NADH + CO2 + 3-Amino-2-oxopropyl phosphate  (cytosol)
   Genes: LA_S10_assembly.RAST.CDS.1985 or LA_S10_assembly.RAST.CDS.1985_mRNA

367. diacylglycerol kinase (n-C16:1) (rxn08298_c0), EC 2.7.1.107
   ATP + 1,2-Diacyl-sn-glycerol dihexadec-9-enoyl => ADP + 1,2-dihexadec-9-enoyl-sn-glycerol 3-phosphate  (cytosol)
   Genes: LA_S10_assembly.RAST.CDS.3689 or LA_S10_assembly.RAST.CDS.3689_mRNA

368. CDP-diacylglycerol synthetase (n-C16:1) (rxn08310_c0), EC 2.7.7.41
   CTP + 1,2-dihexadec-9-enoyl-sn-glycerol 3-phosphate => PPi + H+ + CDP-1,2-dihexadec-9-enoylglycerol  (cytosol)
   Genes: LA_S10_assembly.RAST.CDS.1873 or LA_S10_assembly.RAST.CDS.1873_mRNA

369. CDP-Diacylglycerol pyrophostatase (n-C16:1) (rxn08203_c0), EC 3.6.1.26
   H2O + CDP-1,2-dihexadec-9-enoylglycerol => CMP + H+ + 1,2-dihexadec-9-enoyl-sn-glycerol 3-phosphate  (cytosol)
   Genes: LA_S10_assembly.RAST.CDS.3826 or LA_S10_assembly.RAST.CDS.3826_mRNA

370. Ferredoxin:NADP+ oxidoreductase (rxn14159_c0), EC 1.18.1.2
   NADPH + 2 Oxidizedferredoxin => NADP + H+ + 2 Reducedferredoxin  (cytosol)
   Genes: LA_S10_assembly.RAST.CDS.3821

371. 4 amino 4 deoxy alpha L arabinopyranosyl ditrans octacis undecaprenyl phosphate lipid IVA 4 amino 4 deoxy beta L arabinopyranosyltransferase (rxn16615_c0), EC 2.4.2.43
   Lipid IV(A) + Undecaprenyl phosphate alpha-L-Ara4N <=> (2Z,6Z,10Z,14Z,18Z,22Z,26Z,30Z,34E,38E)-3,7,11,15,19,23,27,31,35,39,43-undecamethyltetratetraconta-2,6,10,14,18,22,26,30,34,38,42-undecaen-1-yl phosphate + Lipid IIA  (cytosol)
   Genes: LA_S10_assembly.RAST.CDS.1801

372. trans,trans,cis-geranylgeranyl-diphosphate:isopentenyl-diphosphategeranylgeranylcistransferase (rxn14061_c0), EC 2.5.1.-, 2.5.1.31
   Isopentenyldiphosphate + trans,trans,cis-Geranylgeranyl diphosphate => PPi + H+ + ditrans,dicis-Pentaprenyl diphosphate  (cytosol)
   Genes: LA_S10_assembly.RAST.CDS.1874 or LA_S10_assembly.RAST.CDS.1874_mRNA

373. ditrans,dicis-pentaprenyl-diphosphate:isopentenyl-diphosphatepentaprenylcistransferase (rxn14333_c0), EC 2.5.1.-, 2.5.1.31
   Isopentenyldiphosphate + ditrans,dicis-Pentaprenyl diphosphate => PPi + H+ + ditrans,tricis-Hexaprenyl diphosphate  (cytosol)
   Genes: LA_S10_assembly.RAST.CDS.1874 or LA_S10_assembly.RAST.CDS.1874_mRNA

374. ditrans,tricis-hexaprenyl-diphosphate:isopentenyl-diphosphatehexaprenylcistransferase (rxn14334_c0), EC 2.5.1.-, 2.5.1.31
   Isopentenyldiphosphate + ditrans,tricis-Hexaprenyl diphosphate => PPi + H+ + ditrans,tetracis-Heptaprenyl diphosphate  (cytosol)
   Genes: LA_S10_assembly.RAST.CDS.1874 or LA_S10_assembly.RAST.CDS.1874_mRNA

375. ditrans,tetracis-heptaprenyl-diphosphate:isopentenyl-diphosphateheptaprenylcistransferase (rxn14040_c0), EC 2.5.1.-, 2.5.1.31
   Isopentenyldiphosphate + ditrans,tetracis-Heptaprenyl diphosphate => PPi + H+ + ditrans,pentacis-Octaprenyl diphosphate  (cytosol)
   Genes: LA_S10_assembly.RAST.CDS.1874 or LA_S10_assembly.RAST.CDS.1874_mRNA

376. ditrans,pentacis-octaprenyl-diphosphate:isopentenyl-diphosphateoctaprenylcistransferase (rxn14011_c0), EC 2.5.1.-, 2.5.1.31
   Isopentenyldiphosphate + ditrans,pentacis-Octaprenyl diphosphate => PPi + H+ + ditrans,hexacis-Nonaprenyl diphosphate  (cytosol)
   Genes: LA_S10_assembly.RAST.CDS.1874 or LA_S10_assembly.RAST.CDS.1874_mRNA

377. ditrans,hexacis-nonaprenyl-diphosphate:isopentenyl-diphosphatenonaprenylcistransferase (rxn13957_c0), EC 2.5.1.-, 2.5.1.31
   Isopentenyldiphosphate + ditrans,hexacis-Nonaprenyl diphosphate => PPi + H+ + all trans Decaprenyl diphosphate  (cytosol)
   Genes: LA_S10_assembly.RAST.CDS.1874 or LA_S10_assembly.RAST.CDS.1874_mRNA

378. di trans poly cis decaprenyl diphosphate isopentenyl diphosphate undecaprenylcistransferase (rxn05030_c0), EC 2.5.1.-, 2.5.1.31
   Isopentenyldiphosphate + all trans Decaprenyl diphosphate => PPi + H+ + Bactoprenyl diphosphate  (cytosol)
   Genes: LA_S10_assembly.RAST.CDS.1874 or LA_S10_assembly.RAST.CDS.1874_mRNA

379. RXN0-6576 (rxn26439_c0), EC 2.1.1.265
   S-Adenosyl-L-methionine + CPD0-2380 => S-Adenosyl-homocysteine + methanetellurite  (cytosol)
   Genes: LA_S10_assembly.RAST.CDS.4021 or LA_S10_assembly.RAST.CDS.4021_mRNA

380. enterochelin synthase (rxn13827_c0)
   3 (2,3-Dihydroxybenzoyl)adenylate + 3 (L-Seryl)adenylate <=> 6 AMP + 9 H+ + Enterobactin  (cytosol)
   Genes: LA_S10_assembly.RAST.CDS.918

381. Flavodoxin NADP plus reductase (rxn19704_c0), EC 1.18.1.2, 1.19.1.1
   NADP + H+ + Reduced-flavodoxins <=> NADPH + Oxidized-flavodoxins  (cytosol)
   Genes: (LA_S10_assembly.RAST.CDS.590 or LA_S10_assembly.RAST.CDS.590_mRNA) and LA_S10_assembly.RAST.CDS.3821

382. rxn04132 (rxn04132_c0)
   H2O + 5-Hydroxyisourate => CO2 + H+ + (R)-Allantoin  (cytosol)
   Genes: unknown gene

383. ATP aminohydrolase (rxn00064_c0), EC 3.5.4.18
   H2O + ATP + H+ => NH3 + ITP  (cytosol)
   Genes: unknown gene

384. rxn04133 (rxn04133_c0)
   H2O + 5-Hydroxyisourate => CO2 + H+ + Allantoin  (cytosol)
   Genes: unknown gene

385. enterobactin Fe(III) binding (spontaneous) (rxn08502_e0)
   Enterobactin + fe3 <=> Fe-enterochlin  (extracellular)
   Genes: unknown gene

386. biotin-carboxyl-carrier-protein:carbon-dioxide ligase (ADP-forming) (rxn06672_c0), EC 6.3.4.14
   ATP + H2CO3 + Holo-[carboxylase] => ADP + Phosphate + H+ + Carboxybiotin-carboxyl-carrier protein  (cytosol)
   Genes: (LA_S10_assembly.RAST.CDS.2946 or LA_S10_assembly.RAST.CDS.2946_mRNA) and (LA_S10_assembly.RAST.CDS.2945 or LA_S10_assembly.RAST.CDS.2945_mRNA) and LA_S10_assembly.RAST.CDS.3659

387. Acetyl-CoA:carbon-dioxide ligase (ADP-forming) (rxn06673_c0), EC 6.4.1.2
   Acetyl-CoA + Carboxybiotin-carboxyl-carrier protein => Malonyl-CoA + Holo-[carboxylase]  (cytosol)
   Genes: (LA_S10_assembly.RAST.CDS.1863 or LA_S10_assembly.RAST.CDS.1863_mRNA) and (LA_S10_assembly.RAST.CDS.2409 or LA_S10_assembly.RAST.CDS.2409_mRNA)

388. reduced riboflavin NAD plus oxidoreductase (rxn08521_c0), EC 1.5.1.30, 1.5.1.41
   NADH + 2 H+ + Riboflavin <=> NAD + Reduced riboflavin  (cytosol)
   Genes: LA_S10_assembly.RAST.CDS.3951

389. reduced-riboflavin:NADP+ oxidoreductase (rxn03976_c0), EC 1.5.1.30, 1.5.1.41
   NADP + Reduced riboflavin <=> NADPH + 2 H+ + Riboflavin  (cytosol)
   Genes: LA_S10_assembly.RAST.CDS.3951